Lysine biosynthesis in an organism or community that the file does not name
Subsystem of SRR9205843.asm1 (Gibbons-Lab/2021_microbiome_course_data), a genome-scale metabolic model of an organism or community that the file does not name. It holds 5 reactions and 5 genes.
The model file names no subsystems; reactions are grouped by the subsystem or pathway that their identifiers have in BiGG, VMH, KEGG or MetaCyc, so a group may be only a fragment of its pathway.

1. Dihydrodipicolinate reductase (NADH) reversible (DHDPRx_r), EC 1.3.1.26
   2,3-Dihydrodipicolinate + H+ + Nicotinamide adenine dinucleotide - reduced -> Nicotinamide adenine dinucleotide + 2,3,4,5-Tetrahydrodipicolinate  (cytosol)
   Genes: k141_175_53

2. L-2,3,4,5-tetrahydrodipicolinate N2-acetyltransferase (THPAT), EC 2.3.1.-, 2.3.1.89
   Acetyl-CoA + H2O + 2,3,4,5-Tetrahydrodipicolinate <-> Coenzyme A + N-Acetyl-L-2-amino-6-oxopimelate  (cytosol)
   Genes: k141_160_75 or k141_55_59

3. E N-acetyl-L,L-diaminopimelate aminotransferase (ADAPAT), EC 2.6.1.-
   L-Glutamate + N-Acetyl-L-2-amino-6-oxopimelate <-> 2-Oxoglutarate + N6-Acetyl-LL-2,6-diaminoheptanedioate  (cytosol)
   Genes: k141_177_409

4. AACT
   Acetyl-CoA + 2-Oxoglutarate + H2O + 2 H+ <-> Coenzyme A + 2 Hydroxybutane 1 2 4 tricarboxylate C7H7O7  (cytosol)
   Genes: k141_161_2

5. HICITD
   Homoisocitrate C7H7O7 + Nicotinamide adenine dinucleotide <-> 2 Oxoadipate + CO2 + 3 H+ + Nicotinamide adenine dinucleotide - reduced  (cytosol)
   Genes: k141_161_2

Genes: k141_161_2, k141_177_409, k141_175_53, k141_160_75, k141_55_59